Starch and sucrose metabolism in Bifidobacterium stercoris DSM 24849
Subsystem of AGORA2 Bifidobacterium stercoris DSM 24849, a genome-scale metabolic model of Bifidobacterium stercoris DSM 24849, version 2.01. It holds 26 reactions and 21 genes.

1. Alpha-Amylase, Extracellular (Strch1 -> Strch2)
   8 Water + starch, structure 1 (1,6-{7[1,4-Glc], 4[1,4-Glc]}) => 8 D-glucose + starch, structure 2 (1,6-{2[1,4-Glc], [1,4-Glc]})  (extracellular space)

2. Oligo-1, 6-Glucosidase (Strch2 ->Strch3), Extracellular
   Water + starch, structure 2 (1,6-{2[1,4-Glc], [1,4-Glc]}) => D-glucose + Maltose  (extracellular space)

3. Alpha-Amylase, Extracellular (Glygn2 -> Glygn4)
   glycogen, structure 2 (glycogenin-1,6-{7[1,4-Glc], 4[1,4-Glc]}) + 8 Water => 8 D-glucose + glycogen, structure 4 (glycogenin-1,6-{2[1,4-Glc], [1,4-Glc]})  (extracellular space)

4. Oligo-1, 6-Glucosidase (Glygn4 -> Glygn5), Extracellular
   glycogen, structure 4 (glycogenin-1,6-{2[1,4-Glc], [1,4-Glc]}) + Water => D-glucose + glycogen, structure 5 (glycogenin-2[1,4-Glc])  (extracellular space)

5. Glucoamylase, Extracellular (Glygn5 -> Malt)
   glycogen, structure 5 (glycogenin-2[1,4-Glc]) + Water => Tyr-194 of apo-glycogenin protein (primer for glycogen synthesis) + Maltose  (extracellular space)

6. 1,4-beta-D-Glucan glucohydrolase, EC 3.2.1.21
   cellobiose + Water => 2 D-glucose  (cytosol)
   Genes: g.239977.CDS.413 or g.239977.CDS.510 or g.239977.CDS.1303 or g.239977.CDS.174 or g.239977.CDS.349

7. beta-glucosidase (methyl-alpha-D-glucoside), EC 3.2.1.21
   Water + alpha-Methyl-D-glucoside <=> D-glucose + methanol  (cytosol)
   Genes: g.239977.CDS.349 or g.239977.CDS.174 or g.239977.CDS.1303 or g.239977.CDS.510 or g.239977.CDS.413

8. beta-glucosidase, EC 3.2.1.21
   Water + beta-Methylglucoside <=> D-glucose + methanol  (cytosol)
   Genes: g.239977.CDS.1303 or g.239977.CDS.510 or g.239977.CDS.413 or g.239977.CDS.174 or g.239977.CDS.349

9. Maltodextrin glucosidase (dextrin), EC 3.2.1.20
   Dextrin + 5 Water => 6 D-glucose  (cytosol)
   Genes: g.239977.CDS.359

10. beta-fructofuranosidase, EC 3.2.1.26
   Water + Sucrose 6-phosphate => D-Fructose + D-Glucose 6-phosphate  (cytosol)
   Genes: g.239977.CDS.746 or g.239977.CDS.265 or g.239977.CDS.356

11. glycogen phosphorylase
   Glycogen + hydrogenphosphate => D-Glucose 1-phosphate  (cytosol)
   Genes: g.239977.CDS.1940

12. Isomaltose 6-alpha-D-glucanohydrolase, EC 3.2.1.10
   Water + Isomaltose, Brachiose => 2 D-glucose  (cytosol)
   Genes: g.239977.CDS.359

13. maltose-6-phosphate hydrolase, EC 3.2.1.122
   Water + Maltose 6-phosphate => D-Glucose 6-phosphate + D-glucose  (cytosol)

14. maltose trehalose isomerase, EC 5.4.99.16
   Trehalose <=> Maltose  (cytosol)
   Genes: g.239977.CDS.94

15. Amylomaltase (maltotriose), EC 2.4.1.25
   Maltose + maltotriose => D-glucose + Maltotetraose  (cytosol)
   Genes: g.239977.CDS.1426 or g.239977.CDS.59

16. Amylomaltase (maltotetraose), EC 2.4.1.25
   Maltose + Maltotetraose => D-glucose + maltopentaose  (cytosol)
   Genes: g.239977.CDS.59 or g.239977.CDS.1426

17. Amylomaltase (maltopentaose), EC 2.4.1.25
   Maltose + maltopentaose => D-glucose + Maltohexaose  (cytosol)
   Genes: g.239977.CDS.59 or g.239977.CDS.1426

18. Amylomaltase (maltohexaose), EC 2.4.1.25
   Maltose + Maltohexaose => D-glucose + maltoheptaose  (cytosol)
   Genes: g.239977.CDS.59 or g.239977.CDS.1426

19. Maltodextrin glucosidase (maltoheptaose), EC 3.2.1.1
   Water + maltoheptaose => D-glucose + Maltohexaose  (cytosol)
   Genes: g.239977.CDS.359

20. Maltodextrin glucosidase (maltohexaose), EC 3.2.1.1
   Water + Maltohexaose => D-glucose + maltopentaose  (cytosol)
   Genes: g.239977.CDS.359

21. Maltodextrin glucosidase (maltopentaose), EC 3.2.1.1
   Water + maltopentaose => D-glucose + Maltotetraose  (cytosol)
   Genes: g.239977.CDS.359

22. Maltodextrin glucosidase (maltotetraose), EC 3.2.1.1
   Water + Maltotetraose => D-glucose + maltotriose  (cytosol)
   Genes: g.239977.CDS.359

23. Maltodextrin Glucosidase (Maltotriose), EC 3.2.1.20
   Water + maltotriose => D-glucose + Maltose  (cytosol)
   Genes: g.239977.CDS.359

24. Alpha-Glucosidase, EC 3.2.1.20
   Water + Maltose => 2 D-glucose  (cytosol)
   Genes: g.239977.CDS.359 or (g.239977.CDS.89 or g.239977.CDS.1340 or g.239977.CDS.112) or g.239977.CDS.465 or (g.239977.CDS.883 or g.239977.CDS.141)

25. maltose O-acetyltransferase, EC 2.3.1.79
   Acetyl-CoA + Maltose <=> Acetyl-maltose + Coenzyme A  (cytosol)
   Genes: g.239977.CDS.1248 or g.239977.CDS.65

26. trehalose-6-phosphate hydrolase, EC 3.2.1.93
   Water + alpha,alpha-Trehalose 6-phosphate => D-Glucose 6-phosphate + D-glucose  (cytosol)

Genes: g.239977.CDS.1426, g.239977.CDS.59, g.239977.CDS.413, g.239977.CDS.510, g.239977.CDS.1303, g.239977.CDS.174, g.239977.CDS.349, g.239977.CDS.359, g.239977.CDS.746, g.239977.CDS.265, g.239977.CDS.356, g.239977.CDS.1940, g.239977.CDS.89, g.239977.CDS.1340, g.239977.CDS.112, g.239977.CDS.465, g.239977.CDS.883, g.239977.CDS.141, g.239977.CDS.1248, g.239977.CDS.65, g.239977.CDS.94